Transport [erm, er] in Saccharomyces cerevisiae S288C
Subsystem of TFA model of The Consensus Genome-Scale Metabolic Model of Yeast (SchubertP/DeleteriousGenes), a genome-scale metabolic model of Saccharomyces cerevisiae S288C. It holds 8 reactions and 1 gene.

- cerotic acid [endoplasmic reticulum membrane] ⇌ cerotic acid [endoplasmic reticulum]. cerotic acid transport, ER membrane-ER, no gene assigned. MetaNetX MNXR136128.
- phosphate [endoplasmic reticulum] → phosphate [endoplasmic reticulum membrane] + flux forward coupling for R_tx_pi_er2erm [cytoplasm]. phosphate transport, ER-ER membrane, no gene assigned. MetaNetX MNXR102871.
- cholesterol [endoplasmic reticulum] → cholesterol [endoplasmic reticulum membrane] + flux forward coupling for R_r_4174 [cytoplasm]. Probable ATP-dependent permease, encoded by ADP1.
- cholesterol [endoplasmic reticulum membrane] → cholesterol [endoplasmic reticulum] + flux reverse coupling for R_r_4174 [cytoplasm]. Probable ATP-dependent permease (rev), encoded by ADP1.
- ergosterol [endoplasmic reticulum] → ergosterol [endoplasmic reticulum membrane] + flux forward coupling for R_tx_ergst_er2erm [cytoplasm]. ergosterol transport, ER-ER membrane, no gene assigned. MetaNetX MNXR97950.
- ergosterol [endoplasmic reticulum membrane] → ergosterol [endoplasmic reticulum] + flux reverse coupling for R_tx_ergst_er2erm [cytoplasm]. ergosterol transport, ER-ER membrane (rev), no gene assigned. MetaNetX MNXR97950.
- lignoceric acid [endoplasmic reticulum membrane] → lignoceric acid [endoplasmic reticulum] + flux forward coupling for R_tx_lgnc_erm2er [cytoplasm]. lignoceric acid transport, ER membrane-ER, no gene assigned. MetaNetX MNXR128298.
- lignoceric acid [endoplasmic reticulum] → lignoceric acid [endoplasmic reticulum membrane] + flux reverse coupling for R_tx_lgnc_erm2er [cytoplasm]. lignoceric acid transport, ER membrane-ER (rev), no gene assigned. MetaNetX MNXR128298.